One subsystem of The Consensus Genome-Scale Metabolic Model of Kluyveromyces marxianus (LabFisUFV/KmarxianusEthanol), a genome-scale metabolic model of Kluyveromyces marxianus: 40 reactions and 11 genes.

1. 2-Oxoadipate:lipoamde 2-oxidoreductase(decarboxylating and acceptor-succinylating), EC 1.2.4.2
   2-oxoadipic acid [mitochondrion] + 2 H+ [mitochondrion] + enzyme N6-(lipoyl)lysine [mitochondrion] + 4.9755 prot_W0TDY2 [cytoplasm] => carbon dioxide [mitochondrion] + [dihydrolipoyllysine-residue succinyltransferase] S-glutaryldihydrolipoyllysine [mitochondrion]
   Genes: KGD1 [KLMA_60541]

2. Glutaryl-CoA:dihydrolipoamide S-succinyltransferase (reversible), EC 2.3.1.61
   coenzyme A [mitochondrion] + [dihydrolipoyllysine-residue succinyltransferase] S-glutaryldihydrolipoyllysine [mitochondrion] + 8.0948 prot_W0TBX1 [cytoplasm] => glutaryl-CoA [mitochondrion] + enzyme N6-(dihydrolipoyl)lysine [mitochondrion]
   Genes: KGD2 [KLMA_50493]

3. Glutaryl-CoA:dihydrolipoamide S-succinyltransferase, EC 2.3.1.61
   glutaryl-CoA [mitochondrion] + enzyme N6-(dihydrolipoyl)lysine [mitochondrion] + 9.63256 prot_W0TBX1 [cytoplasm] => coenzyme A [mitochondrion] + [dihydrolipoyllysine-residue succinyltransferase] S-glutaryldihydrolipoyllysine [mitochondrion]
   Genes: KGD2 [KLMA_50493]

4. N6,N6,N6-Trimethyl-L-lysine,2-oxoglutarate:oxygen oxidoreductase (3-hydroxylating), EC 1.14.11.8
   2-oxoglutarate + H+ + oxygen + N6,N6,N6-trimethyl-L-lysine + 2.59722 prot_W0T7T2 => carbon dioxide + succinate + 3-hydroxy-N6,N6,N6-trimethyl-L-lysine  (cytoplasm)
   Genes: KLMA_10537

5. L-2-Aminoadipate-6-semialdehyde:NAD+ 6-oxidoreductase, EC 1.2.1.31
   H2O + L-allysine + NAD + 1.91868 prot_W0TGV0 => 2 H+ + L-2-aminoadipate + NADH  (cytoplasm)
   Genes: LYS2 [KLMA_80299]

6. L-2-Aminoadipate-6-semialdehyde:NAD+ 6-oxidoreductase (reversible), EC 1.2.1.31
   2 H+ + L-2-aminoadipate + NADH + 5.06732 prot_W0TGV0 => H2O + L-allysine + NAD  (cytoplasm)
   Genes: LYS2 [KLMA_80299]

7. L-2-Aminoadipate-6-semialdehyde:NADP+ 6-oxidoreductase, EC 1.2.1.31
   H2O + L-allysine + NADP(+) + 1.91868 prot_W0TGV0 => 2 H+ + L-2-aminoadipate + NADPH  (cytoplasm)
   Genes: LYS2 [KLMA_80299]

8. L-2-Aminoadipate-6-semialdehyde:NADP+ 6-oxidoreductase (reversible), EC 1.2.1.31
   2 H+ + L-2-aminoadipate + NADPH + 5.06732 prot_W0TGV0 => H2O + L-allysine + NADP(+)  (cytoplasm)
   Genes: LYS2 [KLMA_80299]

9. protein lysine[c]+S-adenosyl-L-methionine[c]<=>protein N6-methyl-L-lysine[c]+S-adenosyl-L-homocysteine[c], EC 2.1.1.43, 2.1.1.59, 2.1.1.60
   S-adenosyl-L-methionine + protein lysine + 6.41589 prot_W0T679 => H+ + S-adenosyl-L-homocysteine + protein N6-methyl-L-lysine  (cytoplasm)
   Genes: CTM1 [KLMA_20447]

10. protein lysine[c]+S-adenosyl-L-methionine[c]<=>protein N6-methyl-L-lysine[c]+S-adenosyl-L-homocysteine[c] (reversible), EC 2.1.1.43, 2.1.1.59, 2.1.1.60
   H+ + S-adenosyl-L-homocysteine + protein N6-methyl-L-lysine + 6.74865 prot_W0T679 => S-adenosyl-L-methionine + protein lysine  (cytoplasm)
   Genes: CTM1 [KLMA_20447]

11. protein lysine[c]+S-adenosyl-L-methionine[c]<=>protein N6-methyl-L-lysine[c]+S-adenosyl-L-homocysteine[c], EC 2.1.1.43, 2.1.1.59, 2.1.1.60
   S-adenosyl-L-methionine + protein lysine + 3.45236 prot_W0TAE4 => H+ + S-adenosyl-L-homocysteine + protein N6-methyl-L-lysine  (cytoplasm)
   Genes: DOT1 [KLMA_40588]

12. protein lysine[c]+S-adenosyl-L-methionine[c]<=>protein N6-methyl-L-lysine[c]+S-adenosyl-L-homocysteine[c] (reversible), EC 2.1.1.43, 2.1.1.59, 2.1.1.60
   H+ + S-adenosyl-L-homocysteine + protein N6-methyl-L-lysine + 4.14412 prot_W0TAE4 => S-adenosyl-L-methionine + protein lysine  (cytoplasm)
   Genes: DOT1 [KLMA_40588]

13. protein lysine[c]+S-adenosyl-L-methionine[c]<=>protein N6-methyl-L-lysine[c]+S-adenosyl-L-homocysteine[c], EC 2.1.1.43, 2.1.1.59, 2.1.1.60
   S-adenosyl-L-methionine + protein lysine + 0.993546 prot_W0TF85 => H+ + S-adenosyl-L-homocysteine + protein N6-methyl-L-lysine  (cytoplasm)
   Genes: GCD11 [KLMA_60442]

14. protein lysine[c]+S-adenosyl-L-methionine[c]<=>protein N6-methyl-L-lysine[c]+S-adenosyl-L-homocysteine[c] (reversible), EC 2.1.1.43, 2.1.1.59, 2.1.1.60
   H+ + S-adenosyl-L-homocysteine + protein N6-methyl-L-lysine + 1.30258 prot_W0TF85 => S-adenosyl-L-methionine + protein lysine  (cytoplasm)
   Genes: GCD11 [KLMA_60442]

15. protein lysine[c]+S-adenosyl-L-methionine[c]<=>protein N6-methyl-L-lysine[c]+S-adenosyl-L-homocysteine[c], EC 2.1.1.43, 2.1.1.59, 2.1.1.60
   S-adenosyl-L-methionine + protein lysine + 6.49871 prot_W0TEP4 => H+ + S-adenosyl-L-homocysteine + protein N6-methyl-L-lysine  (cytoplasm)
   Genes: SET1 [KLMA_60252]

16. protein lysine[c]+S-adenosyl-L-methionine[c]<=>protein N6-methyl-L-lysine[c]+S-adenosyl-L-homocysteine[c] (reversible), EC 2.1.1.43, 2.1.1.59, 2.1.1.60
   H+ + S-adenosyl-L-homocysteine + protein N6-methyl-L-lysine + 8.10366 prot_W0TEP4 => S-adenosyl-L-methionine + protein lysine  (cytoplasm)
   Genes: SET1 [KLMA_60252]

17. protein lysine[c]+S-adenosyl-L-methionine[c]<=>protein N6-methyl-L-lysine[c]+S-adenosyl-L-homocysteine[c], EC 2.1.1.43, 2.1.1.59, 2.1.1.60
   S-adenosyl-L-methionine + protein lysine + 7.36087 prot_W0T3M6 => H+ + S-adenosyl-L-homocysteine + protein N6-methyl-L-lysine  (cytoplasm)
   Genes: SET2 [KLMA_10383]

18. protein lysine[c]+S-adenosyl-L-methionine[c]<=>protein N6-methyl-L-lysine[c]+S-adenosyl-L-homocysteine[c] (reversible), EC 2.1.1.43, 2.1.1.59, 2.1.1.60
   H+ + S-adenosyl-L-homocysteine + protein N6-methyl-L-lysine + 9.10305 prot_W0T3M6 => S-adenosyl-L-methionine + protein lysine  (cytoplasm)
   Genes: SET2 [KLMA_10383]

19. protein lysine[c]+S-adenosyl-L-methionine[c]<=>protein N6-methyl-L-lysine[c]+S-adenosyl-L-homocysteine[c], EC 2.1.1.43, 2.1.1.59, 2.1.1.60
   S-adenosyl-L-methionine + protein lysine + 2.78 prot_W0T500 => H+ + S-adenosyl-L-homocysteine + protein N6-methyl-L-lysine  (cytoplasm)
   Genes: SET5 [KLMA_10511]

20. protein lysine[c]+S-adenosyl-L-methionine[c]<=>protein N6-methyl-L-lysine[c]+S-adenosyl-L-homocysteine[c] (reversible), EC 2.1.1.43, 2.1.1.59, 2.1.1.60
   H+ + S-adenosyl-L-homocysteine + protein N6-methyl-L-lysine + 3.55279 prot_W0T500 => S-adenosyl-L-methionine + protein lysine  (cytoplasm)
   Genes: SET5 [KLMA_10511]

21. protein lysine[c]+S-adenosyl-L-methionine[c]<=>protein N6-methyl-L-lysine[c]+S-adenosyl-L-homocysteine[c], EC 2.1.1.43, 2.1.1.59, 2.1.1.60
   S-adenosyl-L-methionine + protein lysine + 29.6476 prot_W0T8J7 => H+ + S-adenosyl-L-homocysteine + protein N6-methyl-L-lysine  (cytoplasm)
   Genes: SET6 [KLMA_30450]

22. protein lysine[c]+S-adenosyl-L-methionine[c]<=>protein N6-methyl-L-lysine[c]+S-adenosyl-L-homocysteine[c] (reversible), EC 2.1.1.43, 2.1.1.59, 2.1.1.60
   H+ + S-adenosyl-L-homocysteine + protein N6-methyl-L-lysine + 28.7152 prot_W0T8J7 => S-adenosyl-L-methionine + protein lysine  (cytoplasm)
   Genes: SET6 [KLMA_30450]

23. S-adenosyl-L-methionine:cytochrome-c-L-lysine N6-methyltransferase, EC 2.1.1.43, 2.1.1.59, 2.1.1.60
   S-adenosyl-L-methionine + protein N6-methyl-L-lysine + 6.41589 prot_W0T679 => H+ + S-adenosyl-L-homocysteine + protein N6,N6-dimethyl-L-lysine  (cytoplasm)
   Genes: CTM1 [KLMA_20447]

24. S-adenosyl-L-methionine:cytochrome-c-L-lysine N6-methyltransferase (reversible), EC 2.1.1.43, 2.1.1.59, 2.1.1.60
   H+ + S-adenosyl-L-homocysteine + protein N6,N6-dimethyl-L-lysine + 6.74865 prot_W0T679 => S-adenosyl-L-methionine + protein N6-methyl-L-lysine  (cytoplasm)
   Genes: CTM1 [KLMA_20447]

25. S-adenosyl-L-methionine:cytochrome-c-L-lysine N6-methyltransferase, EC 2.1.1.43, 2.1.1.59, 2.1.1.60
   S-adenosyl-L-methionine + protein N6-methyl-L-lysine + 3.45236 prot_W0TAE4 => H+ + S-adenosyl-L-homocysteine + protein N6,N6-dimethyl-L-lysine  (cytoplasm)
   Genes: DOT1 [KLMA_40588]

26. S-adenosyl-L-methionine:cytochrome-c-L-lysine N6-methyltransferase (reversible), EC 2.1.1.43, 2.1.1.59, 2.1.1.60
   H+ + S-adenosyl-L-homocysteine + protein N6,N6-dimethyl-L-lysine + 4.14412 prot_W0TAE4 => S-adenosyl-L-methionine + protein N6-methyl-L-lysine  (cytoplasm)
   Genes: DOT1 [KLMA_40588]

27. S-adenosyl-L-methionine:cytochrome-c-L-lysine N6-methyltransferase, EC 2.1.1.43, 2.1.1.59, 2.1.1.60
   S-adenosyl-L-methionine + protein N6-methyl-L-lysine + 0.993546 prot_W0TF85 => H+ + S-adenosyl-L-homocysteine + protein N6,N6-dimethyl-L-lysine  (cytoplasm)
   Genes: GCD11 [KLMA_60442]

28. S-adenosyl-L-methionine:cytochrome-c-L-lysine N6-methyltransferase (reversible), EC 2.1.1.43, 2.1.1.59, 2.1.1.60
   H+ + S-adenosyl-L-homocysteine + protein N6,N6-dimethyl-L-lysine + 1.30258 prot_W0TF85 => S-adenosyl-L-methionine + protein N6-methyl-L-lysine  (cytoplasm)
   Genes: GCD11 [KLMA_60442]

29. S-adenosyl-L-methionine:cytochrome-c-L-lysine N6-methyltransferase, EC 2.1.1.43, 2.1.1.59, 2.1.1.60
   S-adenosyl-L-methionine + protein N6-methyl-L-lysine + 6.49871 prot_W0TEP4 => H+ + S-adenosyl-L-homocysteine + protein N6,N6-dimethyl-L-lysine  (cytoplasm)
   Genes: SET1 [KLMA_60252]

30. S-adenosyl-L-methionine:cytochrome-c-L-lysine N6-methyltransferase (reversible), EC 2.1.1.43, 2.1.1.59, 2.1.1.60
   H+ + S-adenosyl-L-homocysteine + protein N6,N6-dimethyl-L-lysine + 8.10366 prot_W0TEP4 => S-adenosyl-L-methionine + protein N6-methyl-L-lysine  (cytoplasm)
   Genes: SET1 [KLMA_60252]

31. S-adenosyl-L-methionine:cytochrome-c-L-lysine N6-methyltransferase, EC 2.1.1.43, 2.1.1.59, 2.1.1.60
   S-adenosyl-L-methionine + protein N6-methyl-L-lysine + 7.36087 prot_W0T3M6 => H+ + S-adenosyl-L-homocysteine + protein N6,N6-dimethyl-L-lysine  (cytoplasm)
   Genes: SET2 [KLMA_10383]

32. S-adenosyl-L-methionine:cytochrome-c-L-lysine N6-methyltransferase (reversible), EC 2.1.1.43, 2.1.1.59, 2.1.1.60
   H+ + S-adenosyl-L-homocysteine + protein N6,N6-dimethyl-L-lysine + 9.10305 prot_W0T3M6 => S-adenosyl-L-methionine + protein N6-methyl-L-lysine  (cytoplasm)
   Genes: SET2 [KLMA_10383]

33. S-adenosyl-L-methionine:cytochrome-c-L-lysine N6-methyltransferase, EC 2.1.1.43, 2.1.1.59, 2.1.1.60
   S-adenosyl-L-methionine + protein N6-methyl-L-lysine + 2.78 prot_W0T500 => H+ + S-adenosyl-L-homocysteine + protein N6,N6-dimethyl-L-lysine  (cytoplasm)
   Genes: SET5 [KLMA_10511]

34. S-adenosyl-L-methionine:cytochrome-c-L-lysine N6-methyltransferase (reversible), EC 2.1.1.43, 2.1.1.59, 2.1.1.60
   H+ + S-adenosyl-L-homocysteine + protein N6,N6-dimethyl-L-lysine + 3.55279 prot_W0T500 => S-adenosyl-L-methionine + protein N6-methyl-L-lysine  (cytoplasm)
   Genes: SET5 [KLMA_10511]

35. S-adenosyl-L-methionine:cytochrome-c-L-lysine N6-methyltransferase, EC 2.1.1.43, 2.1.1.59, 2.1.1.60
   S-adenosyl-L-methionine + protein N6-methyl-L-lysine + 29.6476 prot_W0T8J7 => H+ + S-adenosyl-L-homocysteine + protein N6,N6-dimethyl-L-lysine  (cytoplasm)
   Genes: SET6 [KLMA_30450]

36. S-adenosyl-L-methionine:cytochrome-c-L-lysine N6-methyltransferase (reversible), EC 2.1.1.43, 2.1.1.59, 2.1.1.60
   H+ + S-adenosyl-L-homocysteine + protein N6,N6-dimethyl-L-lysine + 28.7152 prot_W0T8J7 => S-adenosyl-L-methionine + protein N6-methyl-L-lysine  (cytoplasm)
   Genes: SET6 [KLMA_30450]

37. S-adenosyl-L-methionine:cytochrome-c-L-lysine N6-methyltransferase, EC 2.1.1.43, 2.1.1.59, 2.1.1.60
   S-adenosyl-L-methionine + protein N6,N6-dimethyl-L-lysine + 3.45236 prot_W0TAE4 => S-adenosyl-L-homocysteine + protein N6,N6,N6-trimethyl-L-lysine  (cytoplasm)
   Genes: DOT1 [KLMA_40588]

38. S-adenosyl-L-methionine:cytochrome-c-L-lysine N6-methyltransferase, EC 2.1.1.43, 2.1.1.59, 2.1.1.60
   S-adenosyl-L-methionine + protein N6,N6-dimethyl-L-lysine + 0.993546 prot_W0TF85 => S-adenosyl-L-homocysteine + protein N6,N6,N6-trimethyl-L-lysine  (cytoplasm)
   Genes: GCD11 [KLMA_60442]

39. S-adenosyl-L-methionine:cytochrome-c-L-lysine N6-methyltransferase, EC 2.1.1.43, 2.1.1.59, 2.1.1.60
   S-adenosyl-L-methionine + protein N6,N6-dimethyl-L-lysine + 6.49871 prot_W0TEP4 => S-adenosyl-L-homocysteine + protein N6,N6,N6-trimethyl-L-lysine  (cytoplasm)
   Genes: SET1 [KLMA_60252]

40. S-adenosyl-L-methionine:cytochrome-c-L-lysine N6-methyltransferase, EC 2.1.1.43, 2.1.1.59, 2.1.1.60
   S-adenosyl-L-methionine + protein N6,N6-dimethyl-L-lysine + 7.36087 prot_W0T3M6 => S-adenosyl-L-homocysteine + protein N6,N6,N6-trimethyl-L-lysine  (cytoplasm)
   Genes: SET2 [KLMA_10383]

Subsystem: Lysine degradation